Chloroalkane and chloroalkene degradation in Anaerobaculum mobile (strain ATCC BAA-54 / DSM 13181 / NGA)
Subsystem of Path2Models BMID000000142336, a genome-scale metabolic model of Anaerobaculum mobile (strain ATCC BAA-54 / DSM 13181 / NGA). It holds 2 reactions and 1 gene.
The model assigns no subsystems; reactions are grouped by the KEGG pathway of their KEGG reaction, so a group may be only a fragment of its pathway. Arrows are two-way because the pipeline did not curate directions.

reaction | equation | compartment | EC | gene rule | PMID
trans-3-Chloro-2-propene-1-ol:NAD+ oxidoreductase | H(+) + NADH(2-) + trans-3-Chloroallyl aldehyde <=> 3-chloroprop-2-en-1-ol + NAD(+) | intracellular | 1.1.1.1 | Anamo_1314 | -
cis-3-chloro-2-propene-1-ol:NAD+ oxidoreductase | H(+) + NADH(2-) + cis-3-Chloroallyl aldehyde <=> cis-3-chloroprop-2-en-1-ol + NAD(+) | intracellular | 1.1.1.1 | Anamo_1314 | -